Cecum.out.p_ctg.gfa.seq.fa.len.circular.fa.045 (ParkinsonLab/ChickenGIT_modeling): dTDP-sibirosamine biosynthesis
Organism: an organism or community that the file does not name
3 reactions and 2 genes.

1. dTTP:alpha-D-glucose-1-phosphate thymidylyltransferase (rxn01675_c0), EC 2.7.7.24
   Glucose-1-phosphate + TTP <=> PPi + dTDPglucose  (cytosol)
   Genes: Cecum_out_p_ctg_gfa_seq_fa_len_circular__1102798_1101950

2. dTDPglucose 4,6-hydro-lyase (rxn01997_c0), EC 4.2.1.46
   dTDPglucose => H2O + dTDP-4-oxo-6-deoxy-D-glucose  (cytosol)
   Genes: Cecum_out_p_ctg_gfa_seq_fa_len_circular__1100462_1099521

3. dTDP-4-dehydro-6-deoxy-D-glucose 3,5-epimerase (rxn02000_c0), EC 5.1.3.13
   dTDP-4-oxo-6-deoxy-D-glucose <=> dTDP-4-oxo-L-rhamnose  (cytosol)